Porphyrin and chlorophyll metabolism in an organism or community that the file does not name
Subsystem of target_model_Cluster24_t1pks (kaist-sbml/gem), a genome-scale metabolic model of an organism or community that the file does not name. It holds 9 reactions and 8 genes.

1. Magnesium-protoporphyrin IX chelatase (R03877)
   magnesium + ATP + H2O + Protoporphyrin <-> Phosphate + Mg-protoporphyrin IX + 3 H+ + ADP  (cytoplasm)
   Genes: XNR_RS09415 and XNR_RS24620

2. ATP:cob(I)yrinic acid-a,c-diamide Cobeta-adenosyltransferase (R05220)
   Cob(I)yrinate a,c diamide + ATP <-> Adenosyl cobyrinate diamide + Inorganic triphosphate  (cytoplasm)
   Genes: XNR_RS07205

3. sirohydrochlorin cobalt-lyase (R05807)
   2 H+ + cobalt-sirohydrochlorin <-> sirohydrochlorin + Co2+  (cytoplasm)
   Genes: XNR_RS03550

4. Hemoglobin:oxygen oxidoreductase (alpha-methylene-oxydizing, hydroxylating) (R03683)
   FAD + carbon monoxide(1+) + Fe3+ + 3 H2O + globin + biliverdin(2-) <-> 3 O2 + FADH2 + hemoglobin  (cytoplasm)
   Genes: XNR_RS22870 or XNR_RS22570

5. chlorophyll chlorophyllidohydrolase (R09068)
   Chlorophyll b + H2O <-> chlorophyllide b + phytol  (cytoplasm)
   Genes: XNR_RS21735

6. chlorophyll chlorophyllidohydrolase (R05618)
   H+ + chlorophyllide + phytol <-> Chlorophyll a + H2O  (cytoplasm)
   Genes: XNR_RS21735

7. magnesium-protoporphyrin-IX 13-monomethyl ester,NADPH:oxygen oxidoreductase (hydroxylating) (R06266)
   O2 + NADPH + H+ + magnesium 13(1)-hydroxyprotoporphyrinate 13-monomethyl ester <-> NADP+ + 2 H2O + magnesium 13(1)-oxoprotoporphyrinate 13-monomethyl ester  (cytoplasm)
   Genes: XNR_RS23600

8. magnesium-protoporphyrin-IX 13-monomethyl ester,NADPH:oxygen oxidoreductase (hydroxylating) (R06267)
   NADP+ + 2 H2O + 2,4-divinyl protochlorophyllide a <-> O2 + NADPH + magnesium 13(1)-oxoprotoporphyrinate 13-monomethyl ester  (cytoplasm)
   Genes: XNR_RS23600

9. magnesium-protoporphyrin-IX 13-monomethyl ester,NADPH:oxygen oxidoreductase (hydroxylating) (R06265)
   NADP+ + magnesium 13(1)-hydroxyprotoporphyrinate 13-monomethyl ester + H2O <-> O2 + H+ + Mg protoporphyrin IX 13-monomethyl ester + NADPH  (cytoplasm)
   Genes: XNR_RS23600